AGORA2 Streptococcus agalactiae GB00084: genome-scale metabolic model of Streptococcus agalactiae GB00084 (version 2.01)
AGORA2 reconstructs the metabolism of human-associated microbes: drafts from KBase/ModelSEED refined with the DEMETER pipeline (Heinken et al. 2023, PMID 36658342).

The model has 2210 reactions, 1987 metabolites and 899 genes. Metabolites by compartment: cytosol 1520, extracellular space 467.

Subsystems (reactions, genes):
- Exchange/demand reaction: 481, 124
- Transport, extracellular: 474, 130
- Drug metabolism: 174, 3
- Glycerophospholipid metabolism: 132, 44
- Fatty acid synthesis: 120, 9
- Nucleotide interconversion: 70, 51
- Cell wall biosynthesis: 60, 33
- Glycolysis/gluconeogenesis: 34, 46
- Folate metabolism: 29, 28
- Xenobiotics metabolism: 27, 22
- Methionine and cysteine metabolism: 23, 30
- Pyruvate metabolism: 23, 37
- Pyrimidine synthesis: 22, 19
- Pentose phosphate pathway: 19, 37
- Pentose and glucuronate interconversions: 19, 24
- Aminosugar metabolism: 19, 27
- Starch and sucrose metabolism: 19, 12
- Arginine and proline metabolism: 18, 25
- Ubiquinone and other terpenoid-quinone biosynthesis: 18, 1
- Peptide metabolism: 18, 3
- Glycine, serine, alanine, and threonine metabolism: 17, 18
- Fructose and mannose metabolism: 16, 24
- Flavonoid, isoflavonoid, and polyphenol metabolism: 16, 12
- Purine catabolism: 14, 17
- NAD metabolism: 14, 18
- Vitamin B2 metabolism: 13, 15
- Histidine metabolism: 13, 5
- Reactions with no subsystem: 13, 17
- Pyrimidine catabolism: 12, 12
- Valine, leucine, and isoleucine metabolism: 12, 6
- Phenylalanine metabolism: 12, 16
- Fatty acid oxidation: 11, 11
- Purine synthesis: 11, 11
- CoA synthesis: 10, 11
- Propanoate metabolism: 10, 18
- Vitamin B12 metabolism: 10, 0
- Thiamine metabolism: 10, 17
- Terpenoid backbone biosynthesis: 9, 7
- Galactose metabolism: 9, 10
- Miscellaneous: 9, 12
- Alanine and aspartate metabolism: 8, 8
- Vitamin B6 metabolism: 7, 7
- Beta-alanine metabolism: 7, 11
- Heme synthesis: 7, 1
- Squalene and cholesterol synthesis: 7, 14
- Tryptophan metabolism: 6, 6
- Lysine metabolism: 6, 6
- Glutamate metabolism: 6, 6
- Inositol phosphate metabolism: 6, 5
- Butanoate metabolism: 5, 10
- Sulfur metabolism: 5, 10
- Glutathione metabolism: 5, 7
- Urea cycle: 5, 6
- Nucleotide salvage pathway: 4, 8
- Nucleotide sugar metabolism: 4, 9
- Tetrahydrobiopterin metabolism: 4, 4
- Cholesterol metabolism: 4, 3
- O-glycan degradation: 4, 1
- Glyoxylate and dicarboxylate metabolism: 4, 4
- Vitamin A metabolism: 4, 6
- Tyrosine metabolism: 3, 9
- Ascorbate and aldarate metabolism: 3, 5
- Bile acid metabolism: 3, 5
- Geraniol degradation: 3, 5
- Fatty acid biosynthesis: 3, 1
- Zeatin biosynthesis: 2, 2
- Toluene degradation: 2, 2
- Aminobenzoate degradation: 2, 2
- Plant polysaccharide degradation: 2, 2
- N-glycan degradation: 2, 1
- Biotin metabolism: 2, 5
- Atrazine degradation: 2, 4
- C5-branched dibasic acid metabolism: 2, 4
- tRNA Charging: 2, 1
- Bile acid synthesis: 2, 4
- Lipopolysaccharide biosynthesis: 2, 3
- Histone phosphorylation: 2, 4
- Limonene and pinene degradation: 2, 2
- Unassigned: 2, 6
- Selenoamino acid metabolism: 2, 4
- ROS detoxification: 2, 2
- Taurine and hypotaurine metabolism: 2, 5
- Others: 2, 5
- Benzoate degradation: 1, 1
- Carbon fixation pathways in prokaryotes: 1, 1
- Steroid metabolism: 1, 1
- Sphingolipid metabolism: 1, 2
- Biosynthesis of siderophore group nonribosomal peptides: 1, 3
- Primary amine metabolism: 1, 3
- Citric acid cycle: 1, 2
- Cyanoamino acid metabolism: 1, 3
- Oxidative phosphorylation: 1, 2
- Lipoate metabolism: 1, 2
- CoA catabolism: 1, 1